AGORA2 Aeromonas veronii AMC34: Nitrogen metabolism
Organism: Aeromonas veronii AMC34
3 reactions and 3 genes.

- H2O + NAD+ + Ammonium ⇌ 2 H+ + Hydroxylamine + NADH in the cytosol. NADH:hydroxylamine oxidoreductase, encoded by HMPREF1168_RS07800 or WP_005343311.1.
- NADH + 2 Nitric oxide + 2 O2 → H+ + NAD+ + 2 Nitrate in the cytosol. nitric oxide dioxygenase (EC 1.14.12.17), encoded by 1073383.3.275_87.peg.
- NADPH + 2 Nitric oxide + 2 O2 → H+ + NADP+ + 2 Nitrate in the cytosol. nitric oxide dioxygenase (EC 1.14.12.17), encoded by 1073383.3.275_87.peg.